Pathway: One carbon pool by folate - Sulfolobus acidocaldarius DSM 639
KEGG pathway sai00670
Organism: Sulfolobus acidocaldarius DSM 639 (Prokaryotes > Archaea > Thermoproteota > Sulfolobus)
The steps and any description are KEGG's general ones. This genome's genes are matched to them by orthology.
Class: Metabolism > Metabolism of cofactors and vitamins

Methionine degradation (module M00035, partly present)
1. L-Methionine => S-Adenosyl-L-methionine. Orthophosphate + Diphosphate + S-Adenosyl-L-methionine <=> ATP + L-Methionine + H2O (R00177, EC 2.5.1.6). Catalysed by S-adenosylmethionine synthetase: matT (Saci_0798).
2. S-Adenosyl-L-methionine => S-Adenosyl-L-homocysteine. S-Adenosyl-L-methionine + DNA cytosine <=> S-Adenosyl-L-homocysteine + 5-Methylcytosine in DNA (R04858, EC 2.1.1.37). Catalysed by DNA (cytosine-5)-methyltransferase 1: Saci_0651.
3. S-Adenosyl-L-homocysteine => L-Homocysteine. S-Adenosyl-L-homocysteine + H2O <=> Adenosine + L-Homocysteine (R00192, EC 3.13.2.1). Catalysed by adenosylhomocysteinase: ahcY (Saci_0646).
4. L-Serine + L-Homocysteine => L-Cystathionine. Reaction R01290. No gene is listed for this step.

Further reactions
- Tetrahydrofolate <=> 5,10-Methylenetetrahydrofolate. 5,10-Methylenetetrahydrofolate + Glycine + H2O <=> Tetrahydrofolate + L-Serine (R00945, EC 2.1.2.1). Catalysed by glycine hydroxymethyltransferase: glyA (Saci_1358).
- Betaine aldehyde => Betaine. Betaine aldehyde + NAD+ + H2O <=> Betaine + NADH + 2 H+ (R02565, EC 1.2.1.8). Catalysed by betaine-aldehyde dehydrogenase: Saci_1099.
- Betaine aldehyde => Betaine. Betaine aldehyde + NADP+ + H2O <=> Betaine + NADPH + 2 H+ (R02566, EC 1.2.1.8). Catalysed by betaine-aldehyde dehydrogenase: Saci_1099.
- Tetrahydrofolate <=> 5,10-Methylenetetrahydrofolate. [Protein]-S8-aminomethyldihydrolipoyllysine + Tetrahydrofolate <=> Dihydrolipoylprotein + 5,10-Methylenetetrahydrofolate + Ammonia (R04125, EC 2.1.2.10). Catalysed by glycine cleavage system T protein (aminomethyltransferase): gcsT (Saci_1383).
- 5,10-Methylenetetrahydrofolate <=> Tetrahydrofolate. 5,10-Methylenetetrahydrofolate + dUMP + NADPH + H+ <=> Tetrahydrofolate + dTMP + NADP+ (R06613, EC 2.1.1.148). Catalysed by thymidylate synthase (FAD): thyX (Saci_2347).
- 5,10-Methenyltetrahydrofolate => Folinic acid. Folinic acid <=> 5,10-Methenyltetrahydrofolate + H2O (R02300, EC 2.1.2.10). Catalysed by glycine cleavage system T protein (aminomethyltransferase): gcsT.
- Folinic acid => 5,10-Methenyltetrahydrofolate. ATP + Folinic acid + H+ <=> ADP + Orthophosphate + 5,10-Methenyltetrahydrofolate (R02301, EC 6.3.3.2). Catalysed by 5-formyltetrahydrofolate cyclo-ligase: Saci_0447.

Other genes on the map
- Saci_1382: glycine dehydrogenase subunit 1 [K00282; EC 1.4.4.2]
- gcvP (Saci_1381): glycine dehydrogenase [K00283; EC 1.4.4.2]
- lpdV (Saci_0136): dihydrolipoamide dehydrogenase [K00382; EC 1.8.1.4]
- pdhD (Saci_0338): dihydrolipoamide dehydrogenase [K00382; EC 1.8.1.4]
- gcs3 (Saci_0349): glycine cleavage H-protein [K02437]
- gcs2 (Saci_0350): glycine cleavage H-protein [K02437]
- gcvH (Saci_1384): glycine cleavage system H protein [K02437]

Modules complete in this genome
- Glycine cleavage system (M00621)
